model_rhoda_gf2 (baliga-lab/3H11_R12_SynCom): Galactose metabolism
Organism: an organism or community that the file does not name
10 reactions and 8 genes.
The model file names no subsystems; reactions are grouped by the subsystem or pathway that their identifiers have in BiGG, VMH, KEGG or MetaCyc, so a group may be only a fragment of its pathway.

- UTP + D-Tagatose 6-phosphate => UDP + H+ + D-Tagatose 1,6-biphosphate in the cytosol. UTP:D-Tagatose 6-phosphate 1-phosphotransferase (EC 2.7.1.11), encoded by FW510-R12_contig_1_361.
- ATP + D-Tagatose 6-phosphate <=> ADP + H+ + D-Tagatose 1,6-biphosphate in the cytosol. ATP:D-tagatose-6-phosphate 1-phosphotransferase (EC 2.7.1.11, 2.7.1.144, 2.7.1.56), encoded by FW510-R12_contig_1_361.
- ITP + D-Tagatose 6-phosphate <=> H+ + IDP + D-Tagatose 1,6-biphosphate in the cytosol. ITP:D-Tagatose 6-phosphate 1-phosphotransferase (EC 2.7.1.11), encoded by FW510-R12_contig_1_361.
- CTP + D-Tagatose 6-phosphate => H+ + CDP + D-Tagatose 1,6-biphosphate in the cytosol. CTP:D-Tagatose 6-phosphate 1-phosphotransferase (EC 2.7.1.11), encoded by FW510-R12_contig_1_361.
- D-Galactonate => H2O + 2-Dehydro-3-deoxy-D-galactonate in the cytosol. D-Galactonate hydro-lyase (EC 4.2.1.6), encoded by FW510-R12_contig_1_978.
- ATP + 2-Dehydro-3-deoxy-D-galactonate => ADP + H+ + 2-Dehydro-3-deoxy-D-galactonate 6-phosphate in the cytosol. ATP:2-dehydro-3-deoxy-galactonokinase (EC 2.7.1.178, 2.7.1.58), encoded by FW510-R12_contig_1_980.
- 2-Dehydro-3-deoxy-D-galactonate 6-phosphate <=> Pyruvate + Glyceraldehyde3-phosphate in the cytosol. 2-dehydro-3-deoxy-D-galactonate-6-phosphate D-glyceraldehyde-3-phosphate-lyase (pyruvate-forming) (EC 4.1.2.21, 4.1.2.55), encoded by FW510-R12_contig_1_979.
- UDP-glucose <=> UDP-galactose in the cytosol. UDPglucose 4-epimerase (EC 5.1.3.2), encoded by FW510-R12_contig_1_2289 or FW510-R12_contig_1_2285.
- H2O + N-Acetyl-D-galactosamine 6-phosphate <=> Acetate + D-Galactosamine 6-phosphate in the cytosol. N-Acetyl-D-galactosamine 6-phosphate amidohydrolase (EC 3.5.1.25), encoded by FW510-R12_contig_1_141.
- H2O + LACT <=> Galactose + ALPHA-D-GLUCOSE in the cytosol. Lactose galactohydrolase (EC 3.2.1.108, 3.2.1.23), encoded by FW510-R12_contig_1_981.

Genes: FW510-R12_contig_1_361, FW510-R12_contig_1_978, FW510-R12_contig_1_2289, FW510-R12_contig_1_2285, FW510-R12_contig_1_980, FW510-R12_contig_1_141, FW510-R12_contig_1_979, FW510-R12_contig_1_981